HOT1A3_carveme_annotations_gapfill_model_SEED_model (wosnat/HOT1A3-model): Arginine and proline metabolism
Organism: an organism or community that the file does not name
22 reactions and 23 genes.
The model file names no subsystems; reactions are grouped by the subsystem or pathway that their identifiers have in BiGG, VMH, KEGG or MetaCyc, so a group may be only a fragment of its pathway.

- H2O + O2 + N-Acetylputrescine -> NH3 + H2O2 + N4-Acetylaminobutanal in the cytosol_0. N Acetylputrescine oxygen oxidoreductasedeaminatingflavin containing (EC 1.4.3.4), encoded by ACZ81_RS12965.
- H2O + NAD + N4-Acetylaminobutanal <-> NADH + 2 H+ + 4-Acetamidobutanoate in the cytosol_0. N4-Acetylaminobutanal:NAD+ oxidoreductase (EC 1.2.1.3), encoded by ACZ81_RS02375 or ACZ81_RS15990.
- FAD + L-Proline <-> FADH2 + 1-Pyrroline-5-carboxylate in the cytosol_0. Proline dehydrogenase (EC 1.5.99.8), encoded by ACZ81_RS02780.
- NADP + L-Proline <-> NADPH + 2 H+ + 1-Pyrroline-5-carboxylate in the cytosol_0. L-Proline:NADP+ 5-oxidoreductase (EC 1.5.1.2), encoded by ACZ81_RS14950.
- 2-Oxoglutarate + N-Acetylornithine <-> L-Glutamate + 2-Acetamido-5-oxopentanoate in the cytosol_0. N2-Acetyl-L-ornithine:2-oxoglutarate aminotransferase (EC 2.6.1.11), encoded by ACZ81_RS01905.
- 2-Oxoglutarate + N2-Succinyl-L-ornithine <-> L-Glutamate + N-Succinyl-L-glutamate 5-semialdehyde in the cytosol_0. N2-succinyl-L-ornithine:2-oxoglutarate 5-aminotransferase (EC 2.6.1.13, 2.6.1.81), encoded by ACZ81_RS01905.
- ATP + L-Glutamate -> ADP + L-Glutamyl 5-phosphate in the cytosol_0. ATP:L-glutamate 5-phosphotransferase (EC 2.7.2.11), encoded by ACZ81_RS19675 or ACZ81_RS09460.
- NADPH + H+ + L-Glutamyl 5-phosphate -> NADP + Phosphate + L-Glutamate5-semialdehyde in the cytosol_0. L glutamate 5 semialdehyde NADP plus 5 oxidoreductase phosphorylating (EC 1.2.1.41), encoded by ACZ81_RS09465.
- L-Glutamate5-semialdehyde -> H2O + H+ + 1-Pyrroline-5-carboxylate in the cytosol_0. L-glutamate 5-semialdehyde dehydratase (spontaneous), encoded by unknown gene.
- H2O + NAD + L-Glutamate5-semialdehyde -> NADH + L-Glutamate + 2 H+ in the cytosol_0. L-Glutamate 5-semialdehyde:NAD+ oxidoreductase (EC 1.2.1.88, 1.5.1.12), encoded by ACZ81_RS02780.
- Acetyl-CoA + L-Glutamate -> CoA + H+ + N-Acetyl-L-glutamate in the cytosol_0. Acetyl-CoA:L-glutamate N-acetyltransferase (EC 2.3.1.1), encoded by ACZ81_RS14365 or ACZ81_RS17740 or ACZ81_RS02035.
- ATP + N-Acetyl-L-glutamate <-> ADP + n-acetylglutamyl-phosphate in the cytosol_0. ATP:N-acetyl-L-glutamate 5-phosphotransferase (EC 2.7.2.8), encoded by ACZ81_RS02055.
- NADPH + H+ + n-acetylglutamyl-phosphate -> NADP + Phosphate + 2-Acetamido-5-oxopentanoate in the cytosol_0. N acetyl L glutamate 5 semialdehyde NADP plus 5 oxidoreductase phosphrylating (EC 1.2.1.38), encoded by ACZ81_RS02060.
- H2O + N-Succinyl-L-glutamate <-> L-Glutamate + Succinate in the cytosol_0. N-succinyl-L-glutamate amidohydrolase (EC 3.5.1.96), encoded by ACZ81_RS07435.
- H2O + NAD + N-Succinyl-L-glutamate 5-semialdehyde -> NADH + 2 H+ + N-Succinyl-L-glutamate in the cytosol_0. N-succinyl-L-glutamate 5-semialdehyde:NAD+ oxidoreductase (EC 1.2.1.-, 1.2.1.71), encoded by ACZ81_RS01895.
- 2 H2O + NAD + 3-Hydroxy-L-1-pyrroline-5-carboxylate <-> NADH + H+ + 4-Hydroxy-L-glutamate in the cytosol_0. L-1-Pyrroline-3-hydroxy-5-carboxylate:NAD+ oxidoreductase (EC 1.5.1.12), encoded by ACZ81_RS02780.
- L-Arginine + H+ -> CO2 + Agmatine in the cytosol_0. L arginine carboxy lyase agmatine forming (EC 4.1.1.19), encoded by ACZ81_RS18890 or ACZ81_RS14025.
- L-Arginine + Succinyl-CoA -> CoA + H+ + N2-Succinyl-L-arginine in the cytosol_0. succinyl-CoA:L-arginine N2-succinyltransferase (EC 2.3.1.109), encoded by ACZ81_RS01900 or ACZ81_RS12165.
- 2 H2O + 2 H+ + N2-Succinyl-L-arginine -> CO2 + 2 NH3 + N2-Succinyl-L-ornithine in the cytosol_0. N2-succinyl-L-arginine iminohydrolase (decarboxylating) (EC 2.6.1.69, 3.5.3.23), encoded by ACZ81_RS08435.
- H2O + NAD + 4-Aminobutanal -> NADH + 2 H+ + GABA in the cytosol_0. 4-aminobutanal:NAD+ 1-oxidoreductase (EC 1.2.1.-, 1.2.1.19, 1.2.1.3), encoded by ACZ81_RS02375 or ACZ81_RS15990.
- ATP + Urea + H2CO3 -> ADP + Phosphate + H+ + Allophanate in the cytosol_0. Urea:carbon-dioxide ligase (ADP-forming) (EC 6.3.4.6), encoded by ACZ81_RS11190.
- H2O + 3 H+ + Allophanate -> 2 CO2 + 2 NH3 in the cytosol_0. Urea-1-carboxylate amidohydrolase (EC 3.5.1.54), encoded by ACZ81_RS11195 or ACZ81_RS11190.